A KEGG organism pathway
Organism: Mycolicibacterium phlei (Prokaryotes > Bacteria > Actinomycetota > Mycolicibacterium)
The steps and any description are KEGG's general ones. This genome's genes are matched to them by orthology.
Only part of this genome's gene assignments is listed here.

## Reaction sequence 1 (genes listed for only part of it)
1) trans-Cinnamate => cis-3-(3-Carboxyethenyl)-3,5-cyclohexadiene-1,2-diol. trans-Cinnamate + Oxygen + NADH + H+ <=> cis-3-(3-Carboxyethenyl)-3,5-cyclohexadiene-1,2-diol + NAD+ (R06783, EC 1.14.12.19). Catalysed by 3-phenylpropionate/trans-cinnamate dioxygenase ferredoxin reductase component: thcD (MPHLCCUG_01328); 3-phenylpropionate/trans-cinnamate dioxygenase ferredoxin component: todB (MPHLCCUG_01330).
2) cis-3-(3-Carboxyethenyl)-3,5-cyclohexadiene-1,2-diol => trans-2,3-Dihydroxycinnamate. Reaction R06785.
3) From the substrate of step 1: trans-Cinnamate => trans-3-Hydroxycinnamate. Reaction R06781.
4) trans-3-Hydroxycinnamate => trans-2,3-Dihydroxycinnamate. trans-3-Hydroxycinnamate + Oxygen + NADH + H+ <=> trans-2,3-Dihydroxycinnamate + H2O + NAD+ (R06787, EC 1.14.13.127). Catalysed by 3-(3-hydroxy-phenyl)propionate hydroxylase: mhpA (MPHLCCUG_03811).
5) trans-2,3-Dihydroxycinnamate => 2-Hydroxy-6-ketononatrienedioate. trans-2,3-Dihydroxycinnamate + Oxygen <=> 2-Hydroxy-6-ketononatrienedioate (R06788, EC 1.13.11.16). Catalysed by 2,3-dihydroxyphenylpropionate 1,2-dioxygenase: mhpB (MPHLCCUG_03810).
6) 2-Hydroxy-6-ketononatrienedioate => 2-Hydroxy-2,4-pentadienoate. 2-Hydroxy-6-ketononatrienedioate + H2O <=> 2-Hydroxy-2,4-pentadienoate + Fumarate (R06789, EC 3.7.1.14). Catalysed by 2-hydroxy-6-oxonona-2,4-dienedioate hydrolase: mhpC_1 (MPHLCCUG_03730), hsaD_4 (MPHLCCUG_03812).
7) 2-Hydroxy-2,4-pentadienoate => 4-Hydroxy-2-oxopentanoate. 2-Hydroxy-2,4-pentadienoate + H2O <=> 4-Hydroxy-2-oxopentanoate (R02601, EC 4.2.1.80). Catalysed by 2-keto-4-pentenoate hydratase: tesE (MPHLCCUG_00565).
8) 4-Hydroxy-2-oxopentanoate => Acetaldehyde. Reaction R00750.
9) Acetaldehyde => Acetyl-CoA. Acetaldehyde + CoA + NAD+ <=> Acetyl-CoA + NADH + H+ (R00228, EC 1.2.1.10). Catalysed by acetaldehyde dehydrogenase / alcohol dehydrogenase: adhE (MPHLCCUG_00294); acetaldehyde dehydrogenase: mhpF (MPHLCCUG_00566).

## Further reactions
  Toluene => Benzyl alcohol. Benzyl alcohol + 2 Oxidized ferredoxin + H2O <=> Toluene + Oxygen + 2 Reduced ferredoxin + 2 H+ (R02550, EC 1.14.13.-). Catalysed by toluene monooxygenase system protein A: tmoA (MPHLCCUG_04541); toluene monooxygenase system protein B: tmoB (MPHLCCUG_04540); toluene monooxygenase system ferredoxin subunit: tmoC (MPHLCCUG_04539); toluene monooxygenase system protein D: tmoD (MPHLCCUG_04538); toluene monooxygenase system protein E: tmoE (MPHLCCUG_04537).
  2-Hydroxycyclohexane-1-carbonyl-CoA => 2-Oxocyclohexane-1-carbonyl-CoA. 2-Hydroxycyclohexane-1-carbonyl-CoA + NAD+ <=> 2-Oxocyclohexane-1-carbonyl-CoA + NADH + H+ (R05582, EC 1.1.1.-). Catalysed by 2-hydroxycyclohexanecarboxyl-CoA dehydrogenase: fabG_13 (MPHLCCUG_03720), tsaC1_1 (MPHLCCUG_03746), fabG_18 (MPHLCCUG_04429), fabG_22 (MPHLCCUG_05002).
  Succinate + 2-Hydroxy-2,4-pentadienoate => 2-Hydroxy-6-oxonona-2,4-diene-1,9-dioate. 2-Hydroxy-2,4-pentadienoate + Succinate <=> 2-Hydroxy-6-oxonona-2,4-diene-1,9-dioate + H2O (R02603, EC 3.7.1.14). Catalysed by 2-hydroxy-6-oxonona-2,4-dienedioate hydrolase: mhpC_1, hsaD_4.
  2-Carboxy-2,5-dihydro-5-oxofuran-2-acetate => 2-Oxo-2,3-dihydrofuran-5-acetate. 2-Carboxy-2,5-dihydro-5-oxofuran-2-acetate <=> 2-Oxo-2,3-dihydrofuran-5-acetate + CO2 (R03470, EC 4.1.1.44). Catalysed by 4-carboxymuconolactone decarboxylase: MPHLCCUG_00420, MPHLCCUG_00658, MPHLCCUG_03778.
  Toluene => 3-Cresol. Toluene + Oxygen + NADPH + H+ <=> 3-Cresol + NADP+ + H2O (R03562, EC 1.14.13.-). Catalysed by toluene monooxygenase system protein A: tmoA; toluene monooxygenase system protein B: tmoB; toluene monooxygenase system ferredoxin subunit: tmoC; toluene monooxygenase system protein D: tmoD; toluene monooxygenase system protein E: tmoE.
  Toluene => 4-Cresol. Toluene + NADH + H+ + Oxygen <=> 4-Cresol + NAD+ + H2O (R05666, EC 1.14.13.236). Catalysed by toluene monooxygenase system protein A: tmoA; toluene monooxygenase system protein B: tmoB; toluene monooxygenase system ferredoxin subunit: tmoC; toluene monooxygenase system protein D: tmoD; toluene monooxygenase system protein E: tmoE.
  Cyclohexanone => epsilon-Caprolactone. Cyclohexanone + Oxygen + NADPH + H+ <=> epsilon-Caprolactone + NADP+ + H2O (R02231, EC 1.14.13.22). Catalysed by cyclohexanone monooxygenase: hapE_4 (MPHLCCUG_02191).
  3,4-Dihydroxy-9,10-secoandrosta-1,3,5(10)-triene-9,17-dione => 3-Hydroxy-5,9,17-trioxo-4,5:9,10-disecoandrosta-1(10),2-dien-4-oate. 3,4-Dihydroxy-9,10-secoandrosta-1,3,5(10)-triene-9,17-dione + Oxygen <=> 3-Hydroxy-5,9,17-trioxo-4,5:9,10-disecoandrosta-1(10),2-dien-4-oate (R04597, EC 1.13.11.25). Catalysed by 3,4-dihydroxy-9,10-secoandrosta-1,3,5(10)-triene-9,17-dione 4,5-dioxygenase: hsaC_1 (MPHLCCUG_00493), hsaC_2 (MPHLCCUG_02627).
  3-Hydroxy-5,9,17-trioxo-4,5:9,10-disecoandrosta-1(10),2-dien-4-oate => 3-[(3aS,4S,7aS)-7a-Methyl-1,5-dioxo-octahydro-1H-inden-4-yl]propanoate. 3-Hydroxy-5,9,17-trioxo-4,5:9,10-disecoandrosta-1(10),2-dien-4-oate + H2O <=> 3-[(3aS,4S,7aS)-7a-Methyl-1,5-dioxo-octahydro-1H-inden-4-yl]propanoate + (2Z,4Z)-2-Hydroxyhexa-2,4-dienoate (R09883, EC 3.7.1.17). Catalysed by 4,5:9,10-diseco-3-hydroxy-5,9,17-trioxoandrosta-1(10),2-diene-4-oate hydrolase: hsaD_1 (MPHLCCUG_00492).
  3-(3-Hydroxyphenyl)propanoic acid => 3-(2,3-Dihydroxyphenyl)propanoate. 3-(3-Hydroxyphenyl)propanoic acid + Oxygen + NADH + H+ <=> 3-(2,3-Dihydroxyphenyl)propanoate + H2O + NAD+ (R06786, EC 1.14.13.127). Catalysed by 3-(3-hydroxy-phenyl)propionate hydroxylase: mhpA.
  3-(2,3-Dihydroxyphenyl)propanoate => 2-Hydroxy-6-oxonona-2,4-diene-1,9-dioate. 3-(2,3-Dihydroxyphenyl)propanoate + Oxygen <=> 2-Hydroxy-6-oxonona-2,4-diene-1,9-dioate (R04376, EC 1.13.11.16). Catalysed by 2,3-dihydroxyphenylpropionate 1,2-dioxygenase: mhpB.
  Phenylpropanoate => cis-3-(Carboxy-ethyl)-3,5-cyclo-hexadiene-1,2-diol. Phenylpropanoate + Oxygen + NADH + H+ <=> cis-3-(Carboxy-ethyl)-3,5-cyclo-hexadiene-1,2-diol + NAD+ (R06782, EC 1.14.12.19). Catalysed by 3-phenylpropionate/trans-cinnamate dioxygenase ferredoxin reductase component: thcD; 3-phenylpropionate/trans-cinnamate dioxygenase ferredoxin component: todB.
  1-Hydroxymethylnaphthalene => 1-Naphthaldehyde. 1-Hydroxymethylnaphthalene + NAD+ <=> 1-Naphthaldehyde + NADH + H+ (R06917, EC 1.1.1.1). Catalysed by S-(hydroxymethyl)glutathione dehydrogenase / alcohol dehydrogenase: MPHLCCUG_00648; acetaldehyde dehydrogenase / alcohol dehydrogenase: adhE; alcohol dehydrogenase, propanol-preferring: adhT_1 (MPHLCCUG_02385), adh (MPHLCCUG_04232), MPHLCCUG_05060.
  (2-Naphthyl)methanol => 2-Naphthaldehyde. (2-Naphthyl)methanol + NAD+ <=> 2-Naphthaldehyde + NADH + H+ (R06927, EC 1.1.1.1). Catalysed by S-(hydroxymethyl)glutathione dehydrogenase / alcohol dehydrogenase: MPHLCCUG_00648; acetaldehyde dehydrogenase / alcohol dehydrogenase: adhE; alcohol dehydrogenase, propanol-preferring: adhT_1, adh, MPHLCCUG_05060.

The pathway described above: Degradation of aromatic compounds - Mycolicibacterium phlei
KEGG pathway mphl01220
Class: Pathway map

Microorganisms are known to be capable of degrading diverse chemical substances including man-made chemicals in the environment that are mostly aromatic compounds. This diagram illustrates combination patterns of reaction modules for biodegradation of aromatic compounds, consisting of three main types of ring dihydroxylation modules, followed by meta- or ortho-cleavage modules, together with an optional preprocessing module for converting methyl group to carboxyl group on the aromatic ring.

## Modules complete in this genome
  Trans-cinnamate degradation, trans-cinnamate => acetyl-CoA (M00545)
